One subsystem of AraGEM3 (AsaLap/PlantGEMs), a genome-scale metabolic model of Arabidopsis thaliana: 22 reactions and 33 genes.

reaction | equation | compartment | EC | gene rule | PMID
malate dehydrogenase, cytosolic, putative | (S)-Malate_c + NAD+ <=> Oxaloacetate_c + NADH + H+_c | cytosol | 1.1.1.37 | c-NAD-MDH1 [AT1G04410] or mMDH1 [AT1G53240] or PMDH1 [AT2G22780] or mMDH2 [AT3G15020] or MDH [AT3G47520] or PMDH2 [AT5G09660] or c-NAD-MDH2 [AT5G43330] or c-NAD-MDH3 [AT5G56720] or AT5G58330 | -
phosphoenolpyruvate carboxykinase [ATP], putative / PEP carboxykinase, putative / PEPCK, putative | ATP_c + Oxaloacetate_c => ADP_c + Phosphoenolpyruvate_c + CO2_c | cytosol | 4.1.1.49 | PCK1 [AT4G37870] or PCK2 [AT5G65690] | -
malate dehydrogenase [NAD], mitochondrial | (S)-Malate_m + NAD+ <=> Oxaloacetate_m + NADH + H+_m | mitochondrion | 1.1.1.37 | c-NAD-MDH1 [AT1G04410] or mMDH1 [AT1G53240] or PMDH1 [AT2G22780] or mMDH2 [AT3G15020] or MDH [AT3G47520] or PMDH2 [AT5G09660] or c-NAD-MDH2 [AT5G43330] or c-NAD-MDH3 [AT5G56720] or AT5G58330 | -
isocitrate dehydrogenase subunit 2 / NAD+ isocitrate dehydrogenase subunit 2, mitochondrial | Isocitrate + NAD+ <=> 2-Oxoglutarate_m + CO2_m + NADH + H+_m | mitochondrion | 1.1.1.286 | - | -
2-oxoglutarate dehydrogenase E1 component, putative / oxoglutarate decarboxylase, putative / alpha-ketoglutaric dehydrogenase, putative | 2-Oxoglutarate_m + Thiamin diphosphate_m => 3-Carboxy-1-hydroxypropyl-ThPP + CO2_m | mitochondrion | 1.2.4.2 | AT3G55410 or AT5G65750 | -
2-oxoglutarate dehydrogenase E1 component, putative / oxoglutarate decarboxylase, putative / alpha-ketoglutaric dehydrogenase, putative | 3-Carboxy-1-hydroxypropyl-ThPP + Enzyme N6-(lipoyl)lysine => [Dihydrolipoyllysine-residue succinyltransferase]S-succinyldihydrolipoyllysine + Thiamin diphosphate_m | mitochondrion | 1.2.4.2 | AT3G55410 or AT5G65750 | -
2-oxoacid dehydrogenase family protein | Succinyl-CoA + Enzyme N6-(dihydrolipoyl)lysine <=> CoA_m + [Dihydrolipoyllysine-residue succinyltransferase]S-succinyldihydrolipoyllysine | mitochondrion | 2.3.1.61 | AT4G26910 or AT5G55070 | -
succinyl-CoA synthetase | ATP_m + Succinate_m + CoA_m <=> ADP_m + Orthophosphate_m + Succinyl-CoA | mitochondrion | 6.2.1.5 | AT2G20420 or AT5G08300 or AT5G23250 | -
2-oxoglutarate synthase | Reduced ferredoxin + Succinyl-CoA + CO2_m => Oxidized ferredoxin + 2-Oxoglutarate_m + CoA_m | mitochondrion | 1.2.7.3 | - | -
citrate synthase, mitochondrial, putative | Acetyl-CoA + H2O_m + Oxaloacetate_m => Citrate_m + CoA_m | mitochondrion | 2.3.3.3 | - | -
aconitate hydratase, cytoplasmic, putative / citrate hydro-lyase/aconitase, putative | Citrate_m <=> Isocitrate | mitochondrion | 4.2.1.3 | ACO3 [AT2G05710] or ACO2 [AT4G26970] or ACO1 [AT4G35830] | -
malate dehydrogenase, glyoxysomal, putative | (S)-Malate_x + NAD+_x <=> Oxaloacetate_x + NADH_x + H+_x | peroxisome | 1.1.1.37 | c-NAD-MDH1 [AT1G04410] or mMDH1 [AT1G53240] or PMDH1 [AT2G22780] or mMDH2 [AT3G15020] or MDH [AT3G47520] or PMDH2 [AT5G09660] or c-NAD-MDH2 [AT5G43330] or c-NAD-MDH3 [AT5G56720] or AT5G58330 | -
citrate synthase, glyoxysomal, putative | Acetyl-CoA + H2O_x + Oxaloacetate_x => Citrate_x + CoA_x | peroxisome | 2.3.3.3 | - | -
aconitate hydratase, cytoplasmic, putative / citrate hydro-lyase/aconitase, putative | Citrate_x <=> cis-Aconitate + H2O_x | peroxisome | 4.2.1.4 | - | -
aconitate hydratase, cytoplasmic, putative / citrate hydro-lyase/aconitase, putative | cis-Aconitate + H2O_x <=> Isocitrate_x | peroxisome | 4.2.1.3 | ACO3 [AT2G05710] or ACO2 [AT4G26970] or ACO1 [AT4G35830] | -
malate dehydrogenase [NAD], chloroplast (MDH) | (S)-Malate_p + NAD+ <=> Oxaloacetate_p + NADH + H+_p | plastid | 1.1.1.37 | c-NAD-MDH1 [AT1G04410] or mMDH1 [AT1G53240] or PMDH1 [AT2G22780] or mMDH2 [AT3G15020] or MDH [AT3G47520] or PMDH2 [AT5G09660] or c-NAD-MDH2 [AT5G43330] or c-NAD-MDH3 [AT5G56720] or AT5G58330 | -
ATP-citrate synthase, putative / ATP-citrate (pro-S-)-lyase, putative / citrate cleavage enzyme, putative | ATP_c + Citrate_c + CoA_c => ADP_c + Orthophosphate_c + Acetyl-CoA + Oxaloacetate_c | cytosol | 2.3.3.8 | ACLA-3 [AT1G09430] or ACLA-1 [AT1G10670] or ACLA-2 [AT1G60810] or ACLB-1 [AT3G06650] or ACLB-2 [AT5G49460] | -
fumarate hydratase, putative / fumarase, putative | (S)-Malate_m <=> Fumarate + H2O_m | mitochondrion | 4.2.1.2 | FUM1 [AT2G47510] or FUM2 [AT5G50950] | -
succinate dehydrogenase | Succinate_m + FAD <=> FADH2 + Fumarate | mitochondrion | 1.3.99.1 | - | -
aconitate hydratase, cytoplasmic / citrate hydro-lyase / aconitase (ACO) | Citrate_c <=> Isocitrate_c | cytosol | 4.2.1.3 | ACO3 [AT2G05710] or ACO2 [AT4G26970] or ACO1 [AT4G35830] | -
succinate dehydrogenase [ubiquinone] flavoprotein subunit, mitochondrial, putative / flavoprotein subunit of complex II, putative | Ubiquinone + Succinate <=> Ubiquinol + Fumarate | plastid | 1.3.5.1 | SDH1-2 [AT2G18450] or SDH2-1 [AT3G27380] or SDH2-2 [AT5G40650] or SDH2-3 [AT5G65165] or SDH1-1 [AT5G66760] | -
succinate dehydrogenase | Succinate_c + FAD <=> FADH2 + Fumarate | cytosol | 1.3.99.1 | - | -

Genes: PCK1, PCK2, c-NAD-MDH1, mMDH1, PMDH1, mMDH2, MDH, PMDH2, c-NAD-MDH2, c-NAD-MDH3, AT5G58330, ACLA-3, ACLA-1, ACLA-2, ACLB-1, ACLB-2, AT3G55410, AT5G65750, FUM1, FUM2, ACO3, ACO2, ACO1, SDH1-2, SDH2-1, SDH2-2, SDH2-3, SDH1-1, AT4G26910, AT5G55070, AT2G20420, AT5G08300, AT5G23250

Subsystem: Citrate cycle (TCA cycle)